Organism: Saccharomyces cerevisiae S288C
Source: YMDB

Proteins:
Probable 1-acyl-sn-glycerol-3-phosphate acyltransferase (SLC1, YDL052C, P33333); Glycerol-3-phosphate O-acyltransferase 1 (GPT1, YBL011W, P32784); Glycerol-3-phosphate O-acyltransferase 2 (GPT2, YKR067W, P36148); Lysophospholipid acyltransferase (ALE1, YOR175C, Q08548); CDP-diacylglycerol--glycerol-3-phosphate 3-phosphatidyltransferase (PGS1, YCL004W, P25578); Phosphatidate cytidylyltransferase (CDS1, YBR029C, P38221); Cardiolipin synthase (CRD1, YDL142C, Q07560); Lipase 5 (TGL5, YOR081C, Q12043); Lipase 4 (TGL4, YKR089C, P36165); Phosphatidylglycerophosphatase GEP4, mitochondrial (GEP4, YHR100C, P38812); Taz1p (N1NWI7); Cld1p (N1P9W4); Mitochondrial distribution and morphology protein 35 (MDM35, YKL053C-A, O60200); Mitochondrial distribution and morphology protein 10 (MDM10, YAL010C, P18409); Maintenance of mitochondrial morphology protein 1 (MMM1, YLL006W, P41800); Mitochondrial distribution and morphology protein 34 (MDM34, YGL219C, P53083); Phosphatidate cytidylyltransferase, mitochondrial (TAM41, YGR046W, P53230); Protein UPS1, mitochondrial (UPS1, YLR193C, Q05776); Lysophosphatidic acid:oleoyl-CoA acyltransferase 1 (LOA1, YPR139C, Q06508); Mitochondrial distribution and morphology protein 12 (MDM12, YOL009C, Q92328)

Metabolites:
Coenzyme A; Glycerol 3-phosphate; Pyrophosphate; LPA(16:0/0:0); Cytidine triphosphate; Palmityl-CoA; Dihydroxyacetone phosphate; Cytidine monophosphate; NADPH; NADP; hexadec-2-enoyl-CoA; palmitoyl-CoA; hydron; water; phosphate; PA(16:0/16:1(9Z)); CL(10:0/16:1(9Z)/18:1(11Z)/22:0); 1-MLCL(0:0/16:0/16:0/16:0); 2-MLCL(16:0/16:0/16:0/0:0); CDP-DG(10:0/16:1(9Z)); CDP-DG(18:1(11Z)/22:0); PA(10:0/16:1(9Z)); PGP(16:0/16:0); PG(16:0/16:0); Glycerone phosphate

Reactions of these enzymes among the pathway's metabolites:
1. PA(10:0/16:1(9Z)) + Hydrogen Ion + Cytidine triphosphate => Pyrophosphate + CDP-DG(10:0/16:1(9Z)); enzyme: Phosphatidate cytidylyltransferase (CDS1), Phosphatidate cytidylyltransferase, mitochondrial (TAM41)
2. CDP-DG(10:0/16:1(9Z)) + Glycerol 3-phosphate => PGP(16:0/16:0) + Hydrogen Ion + Cytidine monophosphate; enzyme: CDP-diacylglycerol--glycerol-3-phosphate 3-phosphatidyltransferase (PGS1)
3. PGP(16:0/16:0) + water => phosphate + PG(16:0/16:0); enzyme: Phosphatidylglycerophosphatase GEP4, mitochondrial (GEP4)
4. PG(16:0/16:0) + CDP-DG(18:1(11Z)/22:0) => Cytidine monophosphate + Hydrogen Ion + CL(10:0/16:1(9Z)/18:1(11Z)/22:0); enzyme: Cardiolipin synthase (CRD1)
5. CL(10:0/16:1(9Z)/18:1(11Z)/22:0) => 1-MLCL(0:0/16:0/16:0/16:0); enzyme: Cld1p (N1P9W4)
6. 2-MLCL(16:0/16:0/16:0/0:0) => CL(10:0/16:1(9Z)/18:1(11Z)/22:0); enzyme: Taz1p (N1NWI7)

Pathway: Cardiolipin Biosynthesis CL(10:0/16:1(9Z)/18:1(11Z)/22:0) (PW005532)